modelPP_PHO (edkerk/pcSecYeastSpecies): Reactions with no subsystem (part 109 of 129)
Organism: Komagataella phaffii GS115
18092 reactions and 849 genes.

16130. r_PAS_chr4_0648_peptide_translation
   1194 H2O + 597 ATP + 597 GTP + 10 L-Tyrosyl-tRNA(Tyr) + 13 L-Alanyl-tRNA(Ala) + 11 L-Arginyl-tRNA(Arg) + 9 L-Asparaginyl-tRNA(Asn) + 4 L-Cysteinyl-tRNA(Cys) + 10 L-Glutaminyl-tRNA(Gln) + 16 Glycyl-tRNA(Gly) + 7 L-Histidyl-tRNA(His) + 26 L-Isoleucyl-tRNA(Ile) + 26 L-Leucyl-tRNA(Leu) + 19 L-Lysine-tRNA (Lys) + 8 L-Methionyl-tRNA (Met) + 15 L-Phenylalanyl-tRNA(Phe) + 15 L-Prolyl-tRNA(Pro) + 28 L-Seryl-tRNA(Ser) + 14 L-Threonyl-tRNA(Thr) + 3 L-Tryptophanyl-tRNA(Trp) + 22 L-Valyl-tRNA(Val) + 16 L-Aspartyl-tRNA(Asp) + 26 L-Glutamyl-tRNA(Glu) => 1194 H+ + 1194 Phosphate + 597 ADP + 597 GDP + 10 tRNA(Tyr) + 13 tRNA(Ala) + 11 tRNA(Arg) + 9 tRNA(Asn) + 4 tRNA(Cys) + 10 tRNA(Gln) + 16 tRNA(Gly) + 7 tRNA(His) + 26 tRNA(Ile) + 26 tRNA(Leu) + 19 tRNA(Lys) + 8 tRNA(Met) + 15 tRNA(Phe) + 15 tRNA(Pro) + 28 tRNA(Ser) + 14 tRNA(Thr) + 3 tRNA(Trp) + 22 tRNA(Val) + 16 tRNA(Asp) + 26 tRNA (Glu) + PAS_chr4_0648_peptide  (cytoplasm)

16131. r_PAS_chr4_0652_peptide_translation
   1034 H2O + 517 ATP + 517 GTP + 8 L-Tyrosyl-tRNA(Tyr) + 14 L-Alanyl-tRNA(Ala) + 7 L-Arginyl-tRNA(Arg) + 11 L-Asparaginyl-tRNA(Asn) + L-Cysteinyl-tRNA(Cys) + 7 L-Glutaminyl-tRNA(Gln) + 16 Glycyl-tRNA(Gly) + 6 L-Histidyl-tRNA(His) + 18 L-Isoleucyl-tRNA(Ile) + 39 L-Leucyl-tRNA(Leu) + 13 L-Lysine-tRNA (Lys) + 6 L-Methionyl-tRNA (Met) + 19 L-Phenylalanyl-tRNA(Phe) + 14 L-Prolyl-tRNA(Pro) + 23 L-Seryl-tRNA(Ser) + 17 L-Threonyl-tRNA(Thr) + 4 L-Tryptophanyl-tRNA(Trp) + 19 L-Valyl-tRNA(Val) + 10 L-Aspartyl-tRNA(Asp) + 6 L-Glutamyl-tRNA(Glu) => 1034 H+ + 1034 Phosphate + 517 ADP + 517 GDP + 8 tRNA(Tyr) + 14 tRNA(Ala) + 7 tRNA(Arg) + 11 tRNA(Asn) + tRNA(Cys) + 7 tRNA(Gln) + 16 tRNA(Gly) + 6 tRNA(His) + 18 tRNA(Ile) + 39 tRNA(Leu) + 13 tRNA(Lys) + 6 tRNA(Met) + 19 tRNA(Phe) + 14 tRNA(Pro) + 23 tRNA(Ser) + 17 tRNA(Thr) + 4 tRNA(Trp) + 19 tRNA(Val) + 10 tRNA(Asp) + 6 tRNA (Glu) + PAS_chr4_0652_peptide  (cytoplasm)

16132. r_PAS_chr4_0662_peptide_translation
   5066 H2O + 2533 ATP + 2533 GTP + 50 L-Tyrosyl-tRNA(Tyr) + 78 L-Alanyl-tRNA(Ala) + 59 L-Arginyl-tRNA(Arg) + 71 L-Asparaginyl-tRNA(Asn) + 15 L-Cysteinyl-tRNA(Cys) + 50 L-Glutaminyl-tRNA(Gln) + 70 Glycyl-tRNA(Gly) + 23 L-Histidyl-tRNA(His) + 95 L-Isoleucyl-tRNA(Ile) + 131 L-Leucyl-tRNA(Leu) + 69 L-Lysine-tRNA (Lys) + 27 L-Methionyl-tRNA (Met) + 67 L-Phenylalanyl-tRNA(Phe) + 44 L-Prolyl-tRNA(Pro) + 94 L-Seryl-tRNA(Ser) + 77 L-Threonyl-tRNA(Thr) + 17 L-Tryptophanyl-tRNA(Trp) + 80 L-Valyl-tRNA(Val) + 80 L-Aspartyl-tRNA(Asp) + 69 L-Glutamyl-tRNA(Glu) => 5066 H+ + 5066 Phosphate + 2533 ADP + 2533 GDP + 50 tRNA(Tyr) + 78 tRNA(Ala) + 59 tRNA(Arg) + 71 tRNA(Asn) + 15 tRNA(Cys) + 50 tRNA(Gln) + 70 tRNA(Gly) + 23 tRNA(His) + 95 tRNA(Ile) + 131 tRNA(Leu) + 69 tRNA(Lys) + 27 tRNA(Met) + 67 tRNA(Phe) + 44 tRNA(Pro) + 94 tRNA(Ser) + 77 tRNA(Thr) + 17 tRNA(Trp) + 80 tRNA(Val) + 80 tRNA(Asp) + 69 tRNA (Glu) + PAS_chr4_0662_peptide  (cytoplasm)

16133. r_PAS_chr4_0664_peptide_translation
   1290 H2O + 645 ATP + 645 GTP + 13 L-Tyrosyl-tRNA(Tyr) + 17 L-Alanyl-tRNA(Ala) + 14 L-Arginyl-tRNA(Arg) + 16 L-Asparaginyl-tRNA(Asn) + 8 L-Cysteinyl-tRNA(Cys) + 11 L-Glutaminyl-tRNA(Gln) + 25 Glycyl-tRNA(Gly) + 4 L-Histidyl-tRNA(His) + 25 L-Isoleucyl-tRNA(Ile) + 33 L-Leucyl-tRNA(Leu) + 20 L-Lysine-tRNA (Lys) + 5 L-Methionyl-tRNA (Met) + 7 L-Phenylalanyl-tRNA(Phe) + 10 L-Prolyl-tRNA(Pro) + 28 L-Seryl-tRNA(Ser) + 19 L-Threonyl-tRNA(Thr) + 4 L-Tryptophanyl-tRNA(Trp) + 19 L-Valyl-tRNA(Val) + 22 L-Aspartyl-tRNA(Asp) + 22 L-Glutamyl-tRNA(Glu) => 1290 H+ + 1290 Phosphate + 645 ADP + 645 GDP + 13 tRNA(Tyr) + 17 tRNA(Ala) + 14 tRNA(Arg) + 16 tRNA(Asn) + 8 tRNA(Cys) + 11 tRNA(Gln) + 25 tRNA(Gly) + 4 tRNA(His) + 25 tRNA(Ile) + 33 tRNA(Leu) + 20 tRNA(Lys) + 5 tRNA(Met) + 7 tRNA(Phe) + 10 tRNA(Pro) + 28 tRNA(Ser) + 19 tRNA(Thr) + 4 tRNA(Trp) + 19 tRNA(Val) + 22 tRNA(Asp) + 22 tRNA (Glu) + PAS_chr4_0664_peptide  (cytoplasm)

16134. r_PAS_chr4_0665_peptide_translation
   1798 H2O + 899 ATP + 899 GTP + 10 L-Tyrosyl-tRNA(Tyr) + 35 L-Alanyl-tRNA(Ala) + 16 L-Arginyl-tRNA(Arg) + 29 L-Asparaginyl-tRNA(Asn) + 8 L-Cysteinyl-tRNA(Cys) + 9 L-Glutaminyl-tRNA(Gln) + 26 Glycyl-tRNA(Gly) + 9 L-Histidyl-tRNA(His) + 36 L-Isoleucyl-tRNA(Ile) + 51 L-Leucyl-tRNA(Leu) + 37 L-Lysine-tRNA (Lys) + 5 L-Methionyl-tRNA (Met) + 13 L-Phenylalanyl-tRNA(Phe) + 12 L-Prolyl-tRNA(Pro) + 31 L-Seryl-tRNA(Ser) + 24 L-Threonyl-tRNA(Thr) + L-Tryptophanyl-tRNA(Trp) + 33 L-Valyl-tRNA(Val) + 37 L-Aspartyl-tRNA(Asp) + 27 L-Glutamyl-tRNA(Glu) => 1798 H+ + 1798 Phosphate + 899 ADP + 899 GDP + 10 tRNA(Tyr) + 35 tRNA(Ala) + 16 tRNA(Arg) + 29 tRNA(Asn) + 8 tRNA(Cys) + 9 tRNA(Gln) + 26 tRNA(Gly) + 9 tRNA(His) + 36 tRNA(Ile) + 51 tRNA(Leu) + 37 tRNA(Lys) + 5 tRNA(Met) + 13 tRNA(Phe) + 12 tRNA(Pro) + 31 tRNA(Ser) + 24 tRNA(Thr) + tRNA(Trp) + 33 tRNA(Val) + 37 tRNA(Asp) + 27 tRNA (Glu) + PAS_chr4_0665_peptide  (cytoplasm)

16135. r_PAS_chr4_0674_peptide_translation
   494 H2O + 247 ATP + 247 GTP + 2 L-Tyrosyl-tRNA(Tyr) + 6 L-Alanyl-tRNA(Ala) + 9 L-Arginyl-tRNA(Arg) + 4 L-Asparaginyl-tRNA(Asn) + 4 L-Glutaminyl-tRNA(Gln) + 7 Glycyl-tRNA(Gly) + 2 L-Histidyl-tRNA(His) + 11 L-Isoleucyl-tRNA(Ile) + 9 L-Leucyl-tRNA(Leu) + 8 L-Lysine-tRNA (Lys) + 3 L-Methionyl-tRNA (Met) + 6 L-Phenylalanyl-tRNA(Phe) + 6 L-Prolyl-tRNA(Pro) + 5 L-Seryl-tRNA(Ser) + 8 L-Threonyl-tRNA(Thr) + 10 L-Valyl-tRNA(Val) + 12 L-Aspartyl-tRNA(Asp) + 11 L-Glutamyl-tRNA(Glu) => 494 H+ + 494 Phosphate + 247 ADP + 247 GDP + 2 tRNA(Tyr) + 6 tRNA(Ala) + 9 tRNA(Arg) + 4 tRNA(Asn) + 4 tRNA(Gln) + 7 tRNA(Gly) + 2 tRNA(His) + 11 tRNA(Ile) + 9 tRNA(Leu) + 8 tRNA(Lys) + 3 tRNA(Met) + 6 tRNA(Phe) + 6 tRNA(Pro) + 5 tRNA(Ser) + 8 tRNA(Thr) + 10 tRNA(Val) + 12 tRNA(Asp) + 11 tRNA (Glu) + PAS_chr4_0674_peptide  (cytoplasm)

16136. r_PAS_chr4_0677_peptide_translation
   1890 H2O + 945 ATP + 945 GTP + 20 L-Tyrosyl-tRNA(Tyr) + 50 L-Alanyl-tRNA(Ala) + 16 L-Arginyl-tRNA(Arg) + 22 L-Asparaginyl-tRNA(Asn) + 4 L-Cysteinyl-tRNA(Cys) + 12 L-Glutaminyl-tRNA(Gln) + 32 Glycyl-tRNA(Gly) + 10 L-Histidyl-tRNA(His) + 29 L-Isoleucyl-tRNA(Ile) + 37 L-Leucyl-tRNA(Leu) + 35 L-Lysine-tRNA (Lys) + 9 L-Methionyl-tRNA (Met) + 23 L-Phenylalanyl-tRNA(Phe) + 27 L-Prolyl-tRNA(Pro) + 35 L-Seryl-tRNA(Ser) + 23 L-Threonyl-tRNA(Thr) + 6 L-Tryptophanyl-tRNA(Trp) + 24 L-Valyl-tRNA(Val) + 28 L-Aspartyl-tRNA(Asp) + 30 L-Glutamyl-tRNA(Glu) => 1890 H+ + 1890 Phosphate + 945 ADP + 945 GDP + 20 tRNA(Tyr) + 50 tRNA(Ala) + 16 tRNA(Arg) + 22 tRNA(Asn) + 4 tRNA(Cys) + 12 tRNA(Gln) + 32 tRNA(Gly) + 10 tRNA(His) + 29 tRNA(Ile) + 37 tRNA(Leu) + 35 tRNA(Lys) + 9 tRNA(Met) + 23 tRNA(Phe) + 27 tRNA(Pro) + 35 tRNA(Ser) + 23 tRNA(Thr) + 6 tRNA(Trp) + 24 tRNA(Val) + 28 tRNA(Asp) + 30 tRNA (Glu) + PAS_chr4_0677_peptide  (cytoplasm)

16137. r_PAS_chr4_0684_peptide_translation
   1310 H2O + 655 ATP + 655 GTP + 9 L-Tyrosyl-tRNA(Tyr) + 33 L-Alanyl-tRNA(Ala) + 14 L-Arginyl-tRNA(Arg) + 7 L-Asparaginyl-tRNA(Asn) + 4 L-Cysteinyl-tRNA(Cys) + 5 L-Glutaminyl-tRNA(Gln) + 30 Glycyl-tRNA(Gly) + 9 L-Histidyl-tRNA(His) + 21 L-Isoleucyl-tRNA(Ile) + 29 L-Leucyl-tRNA(Leu) + 20 L-Lysine-tRNA (Lys) + 6 L-Methionyl-tRNA (Met) + 9 L-Phenylalanyl-tRNA(Phe) + 20 L-Prolyl-tRNA(Pro) + 18 L-Seryl-tRNA(Ser) + 20 L-Threonyl-tRNA(Thr) + 4 L-Tryptophanyl-tRNA(Trp) + 25 L-Valyl-tRNA(Val) + 21 L-Aspartyl-tRNA(Asp) + 23 L-Glutamyl-tRNA(Glu) => 1310 H+ + 1310 Phosphate + 655 ADP + 655 GDP + 9 tRNA(Tyr) + 33 tRNA(Ala) + 14 tRNA(Arg) + 7 tRNA(Asn) + 4 tRNA(Cys) + 5 tRNA(Gln) + 30 tRNA(Gly) + 9 tRNA(His) + 21 tRNA(Ile) + 29 tRNA(Leu) + 20 tRNA(Lys) + 6 tRNA(Met) + 9 tRNA(Phe) + 20 tRNA(Pro) + 18 tRNA(Ser) + 20 tRNA(Thr) + 4 tRNA(Trp) + 25 tRNA(Val) + 21 tRNA(Asp) + 23 tRNA (Glu) + PAS_chr4_0684_peptide  (cytoplasm)

16138. r_PAS_chr4_0688_peptide_translation
   1294 H2O + 647 ATP + 647 GTP + 11 L-Tyrosyl-tRNA(Tyr) + 28 L-Alanyl-tRNA(Ala) + 19 L-Arginyl-tRNA(Arg) + 10 L-Asparaginyl-tRNA(Asn) + 3 L-Cysteinyl-tRNA(Cys) + 15 L-Glutaminyl-tRNA(Gln) + 28 Glycyl-tRNA(Gly) + 4 L-Histidyl-tRNA(His) + 20 L-Isoleucyl-tRNA(Ile) + 34 L-Leucyl-tRNA(Leu) + 22 L-Lysine-tRNA (Lys) + 11 L-Methionyl-tRNA (Met) + 8 L-Phenylalanyl-tRNA(Phe) + 16 L-Prolyl-tRNA(Pro) + 15 L-Seryl-tRNA(Ser) + 24 L-Threonyl-tRNA(Thr) + L-Tryptophanyl-tRNA(Trp) + 26 L-Valyl-tRNA(Val) + 9 L-Aspartyl-tRNA(Asp) + 19 L-Glutamyl-tRNA(Glu) => 1294 H+ + 1294 Phosphate + 647 ADP + 647 GDP + 11 tRNA(Tyr) + 28 tRNA(Ala) + 19 tRNA(Arg) + 10 tRNA(Asn) + 3 tRNA(Cys) + 15 tRNA(Gln) + 28 tRNA(Gly) + 4 tRNA(His) + 20 tRNA(Ile) + 34 tRNA(Leu) + 22 tRNA(Lys) + 11 tRNA(Met) + 8 tRNA(Phe) + 16 tRNA(Pro) + 15 tRNA(Ser) + 24 tRNA(Thr) + tRNA(Trp) + 26 tRNA(Val) + 9 tRNA(Asp) + 19 tRNA (Glu) + PAS_chr4_0688_peptide  (cytoplasm)

16139. r_PAS_chr4_0691_peptide_translation
   2190 H2O + 1095 ATP + 1095 GTP + 21 L-Tyrosyl-tRNA(Tyr) + 17 L-Alanyl-tRNA(Ala) + 19 L-Arginyl-tRNA(Arg) + 32 L-Asparaginyl-tRNA(Asn) + 4 L-Cysteinyl-tRNA(Cys) + 26 L-Glutaminyl-tRNA(Gln) + 28 Glycyl-tRNA(Gly) + 17 L-Histidyl-tRNA(His) + 37 L-Isoleucyl-tRNA(Ile) + 46 L-Leucyl-tRNA(Leu) + 40 L-Lysine-tRNA (Lys) + 13 L-Methionyl-tRNA (Met) + 33 L-Phenylalanyl-tRNA(Phe) + 30 L-Prolyl-tRNA(Pro) + 54 L-Seryl-tRNA(Ser) + 30 L-Threonyl-tRNA(Thr) + 7 L-Tryptophanyl-tRNA(Trp) + 24 L-Valyl-tRNA(Val) + 38 L-Aspartyl-tRNA(Asp) + 31 L-Glutamyl-tRNA(Glu) => 2190 H+ + 2190 Phosphate + 1095 ADP + 1095 GDP + 21 tRNA(Tyr) + 17 tRNA(Ala) + 19 tRNA(Arg) + 32 tRNA(Asn) + 4 tRNA(Cys) + 26 tRNA(Gln) + 28 tRNA(Gly) + 17 tRNA(His) + 37 tRNA(Ile) + 46 tRNA(Leu) + 40 tRNA(Lys) + 13 tRNA(Met) + 33 tRNA(Phe) + 30 tRNA(Pro) + 54 tRNA(Ser) + 30 tRNA(Thr) + 7 tRNA(Trp) + 24 tRNA(Val) + 38 tRNA(Asp) + 31 tRNA (Glu) + PAS_chr4_0691_peptide  (cytoplasm)

16140. r_PAS_chr4_0692_peptide_translation
   1686 H2O + 843 ATP + 843 GTP + 15 L-Tyrosyl-tRNA(Tyr) + 23 L-Alanyl-tRNA(Ala) + 19 L-Arginyl-tRNA(Arg) + 18 L-Asparaginyl-tRNA(Asn) + 6 L-Cysteinyl-tRNA(Cys) + 15 L-Glutaminyl-tRNA(Gln) + 35 Glycyl-tRNA(Gly) + 12 L-Histidyl-tRNA(His) + 34 L-Isoleucyl-tRNA(Ile) + 37 L-Leucyl-tRNA(Leu) + 24 L-Lysine-tRNA (Lys) + 5 L-Methionyl-tRNA (Met) + 20 L-Phenylalanyl-tRNA(Phe) + 15 L-Prolyl-tRNA(Pro) + 30 L-Seryl-tRNA(Ser) + 20 L-Threonyl-tRNA(Thr) + 16 L-Tryptophanyl-tRNA(Trp) + 23 L-Valyl-tRNA(Val) + 25 L-Aspartyl-tRNA(Asp) + 29 L-Glutamyl-tRNA(Glu) => 1686 H+ + 1686 Phosphate + 843 ADP + 843 GDP + 15 tRNA(Tyr) + 23 tRNA(Ala) + 19 tRNA(Arg) + 18 tRNA(Asn) + 6 tRNA(Cys) + 15 tRNA(Gln) + 35 tRNA(Gly) + 12 tRNA(His) + 34 tRNA(Ile) + 37 tRNA(Leu) + 24 tRNA(Lys) + 5 tRNA(Met) + 20 tRNA(Phe) + 15 tRNA(Pro) + 30 tRNA(Ser) + 20 tRNA(Thr) + 16 tRNA(Trp) + 23 tRNA(Val) + 25 tRNA(Asp) + 29 tRNA (Glu) + PAS_chr4_0692_peptide  (cytoplasm)

16141. r_PAS_chr4_0697_peptide_translation
   1274 H2O + 637 ATP + 637 GTP + 12 L-Tyrosyl-tRNA(Tyr) + 16 L-Alanyl-tRNA(Ala) + 7 L-Arginyl-tRNA(Arg) + 20 L-Asparaginyl-tRNA(Asn) + 3 L-Cysteinyl-tRNA(Cys) + 14 L-Glutaminyl-tRNA(Gln) + 18 Glycyl-tRNA(Gly) + 9 L-Histidyl-tRNA(His) + 28 L-Isoleucyl-tRNA(Ile) + 32 L-Leucyl-tRNA(Leu) + 26 L-Lysine-tRNA (Lys) + 6 L-Methionyl-tRNA (Met) + 12 L-Phenylalanyl-tRNA(Phe) + 8 L-Prolyl-tRNA(Pro) + 24 L-Seryl-tRNA(Ser) + 16 L-Threonyl-tRNA(Thr) + 4 L-Tryptophanyl-tRNA(Trp) + 17 L-Valyl-tRNA(Val) + 20 L-Aspartyl-tRNA(Asp) + 26 L-Glutamyl-tRNA(Glu) => 1274 H+ + 1274 Phosphate + 637 ADP + 637 GDP + 12 tRNA(Tyr) + 16 tRNA(Ala) + 7 tRNA(Arg) + 20 tRNA(Asn) + 3 tRNA(Cys) + 14 tRNA(Gln) + 18 tRNA(Gly) + 9 tRNA(His) + 28 tRNA(Ile) + 32 tRNA(Leu) + 26 tRNA(Lys) + 6 tRNA(Met) + 12 tRNA(Phe) + 8 tRNA(Pro) + 24 tRNA(Ser) + 16 tRNA(Thr) + 4 tRNA(Trp) + 17 tRNA(Val) + 20 tRNA(Asp) + 26 tRNA (Glu) + PAS_chr4_0697_peptide  (cytoplasm)

16142. r_PAS_chr4_0700_peptide_translation
   3454 H2O + 1727 ATP + 1727 GTP + 23 L-Tyrosyl-tRNA(Tyr) + 27 L-Alanyl-tRNA(Ala) + 33 L-Arginyl-tRNA(Arg) + 73 L-Asparaginyl-tRNA(Asn) + 12 L-Cysteinyl-tRNA(Cys) + 33 L-Glutaminyl-tRNA(Gln) + 31 Glycyl-tRNA(Gly) + 19 L-Histidyl-tRNA(His) + 67 L-Isoleucyl-tRNA(Ile) + 90 L-Leucyl-tRNA(Leu) + 70 L-Lysine-tRNA (Lys) + 13 L-Methionyl-tRNA (Met) + 46 L-Phenylalanyl-tRNA(Phe) + 36 L-Prolyl-tRNA(Pro) + 91 L-Seryl-tRNA(Ser) + 56 L-Threonyl-tRNA(Thr) + 9 L-Tryptophanyl-tRNA(Trp) + 43 L-Valyl-tRNA(Val) + 41 L-Aspartyl-tRNA(Asp) + 50 L-Glutamyl-tRNA(Glu) => 3454 H+ + 3454 Phosphate + 1727 ADP + 1727 GDP + 23 tRNA(Tyr) + 27 tRNA(Ala) + 33 tRNA(Arg) + 73 tRNA(Asn) + 12 tRNA(Cys) + 33 tRNA(Gln) + 31 tRNA(Gly) + 19 tRNA(His) + 67 tRNA(Ile) + 90 tRNA(Leu) + 70 tRNA(Lys) + 13 tRNA(Met) + 46 tRNA(Phe) + 36 tRNA(Pro) + 91 tRNA(Ser) + 56 tRNA(Thr) + 9 tRNA(Trp) + 43 tRNA(Val) + 41 tRNA(Asp) + 50 tRNA (Glu) + PAS_chr4_0700_peptide  (cytoplasm)

16143. r_PAS_chr4_0703_peptide_translation
   2250 H2O + 1125 ATP + 1125 GTP + 25 L-Tyrosyl-tRNA(Tyr) + 42 L-Alanyl-tRNA(Ala) + 22 L-Arginyl-tRNA(Arg) + 22 L-Asparaginyl-tRNA(Asn) + 7 L-Cysteinyl-tRNA(Cys) + 13 L-Glutaminyl-tRNA(Gln) + 52 Glycyl-tRNA(Gly) + 8 L-Histidyl-tRNA(His) + 29 L-Isoleucyl-tRNA(Ile) + 49 L-Leucyl-tRNA(Leu) + 40 L-Lysine-tRNA (Lys) + 6 L-Methionyl-tRNA (Met) + 26 L-Phenylalanyl-tRNA(Phe) + 26 L-Prolyl-tRNA(Pro) + 40 L-Seryl-tRNA(Ser) + 35 L-Threonyl-tRNA(Thr) + 3 L-Tryptophanyl-tRNA(Trp) + 43 L-Valyl-tRNA(Val) + 36 L-Aspartyl-tRNA(Asp) + 38 L-Glutamyl-tRNA(Glu) => 2250 H+ + 2250 Phosphate + 1125 ADP + 1125 GDP + 25 tRNA(Tyr) + 42 tRNA(Ala) + 22 tRNA(Arg) + 22 tRNA(Asn) + 7 tRNA(Cys) + 13 tRNA(Gln) + 52 tRNA(Gly) + 8 tRNA(His) + 29 tRNA(Ile) + 49 tRNA(Leu) + 40 tRNA(Lys) + 6 tRNA(Met) + 26 tRNA(Phe) + 26 tRNA(Pro) + 40 tRNA(Ser) + 35 tRNA(Thr) + 3 tRNA(Trp) + 43 tRNA(Val) + 36 tRNA(Asp) + 38 tRNA (Glu) + PAS_chr4_0703_peptide  (cytoplasm)

16144. r_PAS_chr4_0705_peptide_translation
   1974 H2O + 987 ATP + 987 GTP + 20 L-Tyrosyl-tRNA(Tyr) + 21 L-Alanyl-tRNA(Ala) + 24 L-Arginyl-tRNA(Arg) + 31 L-Asparaginyl-tRNA(Asn) + 7 L-Cysteinyl-tRNA(Cys) + 20 L-Glutaminyl-tRNA(Gln) + 22 Glycyl-tRNA(Gly) + 8 L-Histidyl-tRNA(His) + 38 L-Isoleucyl-tRNA(Ile) + 52 L-Leucyl-tRNA(Leu) + 39 L-Lysine-tRNA (Lys) + 11 L-Methionyl-tRNA (Met) + 17 L-Phenylalanyl-tRNA(Phe) + 23 L-Prolyl-tRNA(Pro) + 36 L-Seryl-tRNA(Ser) + 28 L-Threonyl-tRNA(Thr) + 2 L-Tryptophanyl-tRNA(Trp) + 29 L-Valyl-tRNA(Val) + 35 L-Aspartyl-tRNA(Asp) + 30 L-Glutamyl-tRNA(Glu) => 1974 H+ + 1974 Phosphate + 987 ADP + 987 GDP + 20 tRNA(Tyr) + 21 tRNA(Ala) + 24 tRNA(Arg) + 31 tRNA(Asn) + 7 tRNA(Cys) + 20 tRNA(Gln) + 22 tRNA(Gly) + 8 tRNA(His) + 38 tRNA(Ile) + 52 tRNA(Leu) + 39 tRNA(Lys) + 11 tRNA(Met) + 17 tRNA(Phe) + 23 tRNA(Pro) + 36 tRNA(Ser) + 28 tRNA(Thr) + 2 tRNA(Trp) + 29 tRNA(Val) + 35 tRNA(Asp) + 30 tRNA (Glu) + PAS_chr4_0705_peptide  (cytoplasm)

16145. r_PAS_chr4_0709_peptide_translation
   4294 H2O + 2147 ATP + 2147 GTP + 49 L-Tyrosyl-tRNA(Tyr) + 56 L-Alanyl-tRNA(Ala) + 55 L-Arginyl-tRNA(Arg) + 45 L-Asparaginyl-tRNA(Asn) + 8 L-Cysteinyl-tRNA(Cys) + 28 L-Glutaminyl-tRNA(Gln) + 58 Glycyl-tRNA(Gly) + 18 L-Histidyl-tRNA(His) + 73 L-Isoleucyl-tRNA(Ile) + 97 L-Leucyl-tRNA(Leu) + 90 L-Lysine-tRNA (Lys) + 19 L-Methionyl-tRNA (Met) + 45 L-Phenylalanyl-tRNA(Phe) + 51 L-Prolyl-tRNA(Pro) + 59 L-Seryl-tRNA(Ser) + 62 L-Threonyl-tRNA(Thr) + 23 L-Tryptophanyl-tRNA(Trp) + 82 L-Valyl-tRNA(Val) + 76 L-Aspartyl-tRNA(Asp) + 79 L-Glutamyl-tRNA(Glu) => 4294 H+ + 4294 Phosphate + 2147 ADP + 2147 GDP + 49 tRNA(Tyr) + 56 tRNA(Ala) + 55 tRNA(Arg) + 45 tRNA(Asn) + 8 tRNA(Cys) + 28 tRNA(Gln) + 58 tRNA(Gly) + 18 tRNA(His) + 73 tRNA(Ile) + 97 tRNA(Leu) + 90 tRNA(Lys) + 19 tRNA(Met) + 45 tRNA(Phe) + 51 tRNA(Pro) + 59 tRNA(Ser) + 62 tRNA(Thr) + 23 tRNA(Trp) + 82 tRNA(Val) + 76 tRNA(Asp) + 79 tRNA (Glu) + PAS_chr4_0709_peptide  (cytoplasm)

16146. r_PAS_chr4_0712_peptide_translation
   1866 H2O + 933 ATP + 933 GTP + 24 L-Tyrosyl-tRNA(Tyr) + 31 L-Alanyl-tRNA(Ala) + 13 L-Arginyl-tRNA(Arg) + 18 L-Asparaginyl-tRNA(Asn) + 4 L-Cysteinyl-tRNA(Cys) + 18 L-Glutaminyl-tRNA(Gln) + 18 Glycyl-tRNA(Gly) + 9 L-Histidyl-tRNA(His) + 42 L-Isoleucyl-tRNA(Ile) + 72 L-Leucyl-tRNA(Leu) + 18 L-Lysine-tRNA (Lys) + 6 L-Methionyl-tRNA (Met) + 38 L-Phenylalanyl-tRNA(Phe) + 24 L-Prolyl-tRNA(Pro) + 36 L-Seryl-tRNA(Ser) + 21 L-Threonyl-tRNA(Thr) + 9 L-Tryptophanyl-tRNA(Trp) + 34 L-Valyl-tRNA(Val) + 19 L-Aspartyl-tRNA(Asp) + 12 L-Glutamyl-tRNA(Glu) => 1866 H+ + 1866 Phosphate + 933 ADP + 933 GDP + 24 tRNA(Tyr) + 31 tRNA(Ala) + 13 tRNA(Arg) + 18 tRNA(Asn) + 4 tRNA(Cys) + 18 tRNA(Gln) + 18 tRNA(Gly) + 9 tRNA(His) + 42 tRNA(Ile) + 72 tRNA(Leu) + 18 tRNA(Lys) + 6 tRNA(Met) + 38 tRNA(Phe) + 24 tRNA(Pro) + 36 tRNA(Ser) + 21 tRNA(Thr) + 9 tRNA(Trp) + 34 tRNA(Val) + 19 tRNA(Asp) + 12 tRNA (Glu) + PAS_chr4_0712_peptide  (cytoplasm)

16147. r_PAS_chr4_0730_peptide_translation
   942 H2O + 471 ATP + 471 GTP + 7 L-Tyrosyl-tRNA(Tyr) + 11 L-Alanyl-tRNA(Ala) + 7 L-Arginyl-tRNA(Arg) + 14 L-Asparaginyl-tRNA(Asn) + 5 L-Cysteinyl-tRNA(Cys) + 5 L-Glutaminyl-tRNA(Gln) + 20 Glycyl-tRNA(Gly) + 7 L-Histidyl-tRNA(His) + 16 L-Isoleucyl-tRNA(Ile) + 16 L-Leucyl-tRNA(Leu) + 12 L-Lysine-tRNA (Lys) + 5 L-Methionyl-tRNA (Met) + 16 L-Phenylalanyl-tRNA(Phe) + 11 L-Prolyl-tRNA(Pro) + 11 L-Seryl-tRNA(Ser) + 13 L-Threonyl-tRNA(Thr) + 3 L-Tryptophanyl-tRNA(Trp) + 20 L-Valyl-tRNA(Val) + 15 L-Aspartyl-tRNA(Asp) + 21 L-Glutamyl-tRNA(Glu) => 942 H+ + 942 Phosphate + 471 ADP + 471 GDP + 7 tRNA(Tyr) + 11 tRNA(Ala) + 7 tRNA(Arg) + 14 tRNA(Asn) + 5 tRNA(Cys) + 5 tRNA(Gln) + 20 tRNA(Gly) + 7 tRNA(His) + 16 tRNA(Ile) + 16 tRNA(Leu) + 12 tRNA(Lys) + 5 tRNA(Met) + 16 tRNA(Phe) + 11 tRNA(Pro) + 11 tRNA(Ser) + 13 tRNA(Thr) + 3 tRNA(Trp) + 20 tRNA(Val) + 15 tRNA(Asp) + 21 tRNA (Glu) + PAS_chr4_0730_peptide  (cytoplasm)

16148. r_PAS_chr4_0731_peptide_translation
   1758 H2O + 879 ATP + 879 GTP + 9 L-Tyrosyl-tRNA(Tyr) + 25 L-Alanyl-tRNA(Ala) + 20 L-Arginyl-tRNA(Arg) + 9 L-Asparaginyl-tRNA(Asn) + 4 L-Cysteinyl-tRNA(Cys) + 16 L-Glutaminyl-tRNA(Gln) + 32 Glycyl-tRNA(Gly) + 8 L-Histidyl-tRNA(His) + 33 L-Isoleucyl-tRNA(Ile) + 45 L-Leucyl-tRNA(Leu) + 44 L-Lysine-tRNA (Lys) + 12 L-Methionyl-tRNA (Met) + 9 L-Phenylalanyl-tRNA(Phe) + 26 L-Prolyl-tRNA(Pro) + 28 L-Seryl-tRNA(Ser) + 23 L-Threonyl-tRNA(Thr) + 24 L-Valyl-tRNA(Val) + 31 L-Aspartyl-tRNA(Asp) + 41 L-Glutamyl-tRNA(Glu) => 1758 H+ + 1758 Phosphate + 879 ADP + 879 GDP + 9 tRNA(Tyr) + 25 tRNA(Ala) + 20 tRNA(Arg) + 9 tRNA(Asn) + 4 tRNA(Cys) + 16 tRNA(Gln) + 32 tRNA(Gly) + 8 tRNA(His) + 33 tRNA(Ile) + 45 tRNA(Leu) + 44 tRNA(Lys) + 12 tRNA(Met) + 9 tRNA(Phe) + 26 tRNA(Pro) + 28 tRNA(Ser) + 23 tRNA(Thr) + 24 tRNA(Val) + 31 tRNA(Asp) + 41 tRNA (Glu) + PAS_chr4_0731_peptide  (cytoplasm)

16149. r_PAS_chr4_0732_peptide_translation
   4654 H2O + 2327 ATP + 2327 GTP + 25 L-Tyrosyl-tRNA(Tyr) + 89 L-Alanyl-tRNA(Ala) + 53 L-Arginyl-tRNA(Arg) + 34 L-Asparaginyl-tRNA(Asn) + 20 L-Cysteinyl-tRNA(Cys) + 33 L-Glutaminyl-tRNA(Gln) + 76 Glycyl-tRNA(Gly) + 21 L-Histidyl-tRNA(His) + 97 L-Isoleucyl-tRNA(Ile) + 117 L-Leucyl-tRNA(Leu) + 64 L-Lysine-tRNA (Lys) + 23 L-Methionyl-tRNA (Met) + 47 L-Phenylalanyl-tRNA(Phe) + 47 L-Prolyl-tRNA(Pro) + 96 L-Seryl-tRNA(Ser) + 74 L-Threonyl-tRNA(Thr) + 17 L-Tryptophanyl-tRNA(Trp) + 100 L-Valyl-tRNA(Val) + 57 L-Aspartyl-tRNA(Asp) + 73 L-Glutamyl-tRNA(Glu) => 4654 H+ + 4654 Phosphate + 2327 ADP + 2327 GDP + 25 tRNA(Tyr) + 89 tRNA(Ala) + 53 tRNA(Arg) + 34 tRNA(Asn) + 20 tRNA(Cys) + 33 tRNA(Gln) + 76 tRNA(Gly) + 21 tRNA(His) + 97 tRNA(Ile) + 117 tRNA(Leu) + 64 tRNA(Lys) + 23 tRNA(Met) + 47 tRNA(Phe) + 47 tRNA(Pro) + 96 tRNA(Ser) + 74 tRNA(Thr) + 17 tRNA(Trp) + 100 tRNA(Val) + 57 tRNA(Asp) + 73 tRNA (Glu) + PAS_chr4_0732_peptide  (cytoplasm)

16150. r_PAS_chr4_0733_peptide_translation
   2554 H2O + 1277 ATP + 1277 GTP + 19 L-Tyrosyl-tRNA(Tyr) + 57 L-Alanyl-tRNA(Ala) + 38 L-Arginyl-tRNA(Arg) + 20 L-Asparaginyl-tRNA(Asn) + 14 L-Cysteinyl-tRNA(Cys) + 19 L-Glutaminyl-tRNA(Gln) + 60 Glycyl-tRNA(Gly) + 29 L-Histidyl-tRNA(His) + 34 L-Isoleucyl-tRNA(Ile) + 48 L-Leucyl-tRNA(Leu) + 29 L-Lysine-tRNA (Lys) + 19 L-Methionyl-tRNA (Met) + 23 L-Phenylalanyl-tRNA(Phe) + 21 L-Prolyl-tRNA(Pro) + 39 L-Seryl-tRNA(Ser) + 43 L-Threonyl-tRNA(Thr) + 8 L-Tryptophanyl-tRNA(Trp) + 37 L-Valyl-tRNA(Val) + 41 L-Aspartyl-tRNA(Asp) + 40 L-Glutamyl-tRNA(Glu) => 2554 H+ + 2554 Phosphate + 1277 ADP + 1277 GDP + 19 tRNA(Tyr) + 57 tRNA(Ala) + 38 tRNA(Arg) + 20 tRNA(Asn) + 14 tRNA(Cys) + 19 tRNA(Gln) + 60 tRNA(Gly) + 29 tRNA(His) + 34 tRNA(Ile) + 48 tRNA(Leu) + 29 tRNA(Lys) + 19 tRNA(Met) + 23 tRNA(Phe) + 21 tRNA(Pro) + 39 tRNA(Ser) + 43 tRNA(Thr) + 8 tRNA(Trp) + 37 tRNA(Val) + 41 tRNA(Asp) + 40 tRNA (Glu) + PAS_chr4_0733_peptide  (cytoplasm)

16151. r_PAS_chr4_0735_peptide_translation
   806 H2O + 403 ATP + 403 GTP + 5 L-Tyrosyl-tRNA(Tyr) + 7 L-Alanyl-tRNA(Ala) + 3 L-Arginyl-tRNA(Arg) + 8 L-Asparaginyl-tRNA(Asn) + 2 L-Cysteinyl-tRNA(Cys) + 3 L-Glutaminyl-tRNA(Gln) + 12 Glycyl-tRNA(Gly) + 2 L-Histidyl-tRNA(His) + 20 L-Isoleucyl-tRNA(Ile) + 15 L-Leucyl-tRNA(Leu) + 17 L-Lysine-tRNA (Lys) + 5 L-Methionyl-tRNA (Met) + 12 L-Phenylalanyl-tRNA(Phe) + 13 L-Prolyl-tRNA(Pro) + 11 L-Seryl-tRNA(Ser) + 10 L-Threonyl-tRNA(Thr) + 7 L-Tryptophanyl-tRNA(Trp) + 15 L-Valyl-tRNA(Val) + 14 L-Aspartyl-tRNA(Asp) + 20 L-Glutamyl-tRNA(Glu) => 806 H+ + 806 Phosphate + 403 ADP + 403 GDP + 5 tRNA(Tyr) + 7 tRNA(Ala) + 3 tRNA(Arg) + 8 tRNA(Asn) + 2 tRNA(Cys) + 3 tRNA(Gln) + 12 tRNA(Gly) + 2 tRNA(His) + 20 tRNA(Ile) + 15 tRNA(Leu) + 17 tRNA(Lys) + 5 tRNA(Met) + 12 tRNA(Phe) + 13 tRNA(Pro) + 11 tRNA(Ser) + 10 tRNA(Thr) + 7 tRNA(Trp) + 15 tRNA(Val) + 14 tRNA(Asp) + 20 tRNA (Glu) + PAS_chr4_0735_peptide  (cytoplasm)

16152. r_PAS_chr4_0736_peptide_translation
   1770 H2O + 885 ATP + 885 GTP + 10 L-Tyrosyl-tRNA(Tyr) + 28 L-Alanyl-tRNA(Ala) + 32 L-Arginyl-tRNA(Arg) + 14 L-Asparaginyl-tRNA(Asn) + 7 L-Cysteinyl-tRNA(Cys) + 16 L-Glutaminyl-tRNA(Gln) + 33 Glycyl-tRNA(Gly) + L-Histidyl-tRNA(His) + 32 L-Isoleucyl-tRNA(Ile) + 31 L-Leucyl-tRNA(Leu) + 34 L-Lysine-tRNA (Lys) + 15 L-Methionyl-tRNA (Met) + 14 L-Phenylalanyl-tRNA(Phe) + 25 L-Prolyl-tRNA(Pro) + 21 L-Seryl-tRNA(Ser) + 26 L-Threonyl-tRNA(Thr) + 3 L-Tryptophanyl-tRNA(Trp) + 30 L-Valyl-tRNA(Val) + 28 L-Aspartyl-tRNA(Asp) + 42 L-Glutamyl-tRNA(Glu) => 1770 H+ + 1770 Phosphate + 885 ADP + 885 GDP + 10 tRNA(Tyr) + 28 tRNA(Ala) + 32 tRNA(Arg) + 14 tRNA(Asn) + 7 tRNA(Cys) + 16 tRNA(Gln) + 33 tRNA(Gly) + tRNA(His) + 32 tRNA(Ile) + 31 tRNA(Leu) + 34 tRNA(Lys) + 15 tRNA(Met) + 14 tRNA(Phe) + 25 tRNA(Pro) + 21 tRNA(Ser) + 26 tRNA(Thr) + 3 tRNA(Trp) + 30 tRNA(Val) + 28 tRNA(Asp) + 42 tRNA (Glu) + PAS_chr4_0736_peptide  (cytoplasm)

16153. r_PAS_chr4_0737_peptide_translation
   1214 H2O + 607 ATP + 607 GTP + 9 L-Tyrosyl-tRNA(Tyr) + 20 L-Alanyl-tRNA(Ala) + 5 L-Arginyl-tRNA(Arg) + 16 L-Asparaginyl-tRNA(Asn) + L-Cysteinyl-tRNA(Cys) + 10 L-Glutaminyl-tRNA(Gln) + 20 Glycyl-tRNA(Gly) + 7 L-Histidyl-tRNA(His) + 16 L-Isoleucyl-tRNA(Ile) + 28 L-Leucyl-tRNA(Leu) + 33 L-Lysine-tRNA (Lys) + 4 L-Methionyl-tRNA (Met) + 19 L-Phenylalanyl-tRNA(Phe) + 21 L-Prolyl-tRNA(Pro) + 20 L-Seryl-tRNA(Ser) + 17 L-Threonyl-tRNA(Thr) + 3 L-Tryptophanyl-tRNA(Trp) + 20 L-Valyl-tRNA(Val) + 17 L-Aspartyl-tRNA(Asp) + 17 L-Glutamyl-tRNA(Glu) => 1214 H+ + 1214 Phosphate + 607 ADP + 607 GDP + 9 tRNA(Tyr) + 20 tRNA(Ala) + 5 tRNA(Arg) + 16 tRNA(Asn) + tRNA(Cys) + 10 tRNA(Gln) + 20 tRNA(Gly) + 7 tRNA(His) + 16 tRNA(Ile) + 28 tRNA(Leu) + 33 tRNA(Lys) + 4 tRNA(Met) + 19 tRNA(Phe) + 21 tRNA(Pro) + 20 tRNA(Ser) + 17 tRNA(Thr) + 3 tRNA(Trp) + 20 tRNA(Val) + 17 tRNA(Asp) + 17 tRNA (Glu) + PAS_chr4_0737_peptide  (cytoplasm)

16154. r_PAS_chr4_0743_peptide_translation
   1666 H2O + 833 ATP + 833 GTP + 22 L-Tyrosyl-tRNA(Tyr) + 26 L-Alanyl-tRNA(Ala) + 12 L-Arginyl-tRNA(Arg) + 12 L-Asparaginyl-tRNA(Asn) + 7 L-Cysteinyl-tRNA(Cys) + 9 L-Glutaminyl-tRNA(Gln) + 24 Glycyl-tRNA(Gly) + 22 L-Histidyl-tRNA(His) + 26 L-Isoleucyl-tRNA(Ile) + 27 L-Leucyl-tRNA(Leu) + 24 L-Lysine-tRNA (Lys) + 10 L-Methionyl-tRNA (Met) + 30 L-Phenylalanyl-tRNA(Phe) + 16 L-Prolyl-tRNA(Pro) + 32 L-Seryl-tRNA(Ser) + 29 L-Threonyl-tRNA(Thr) + 15 L-Tryptophanyl-tRNA(Trp) + 37 L-Valyl-tRNA(Val) + 18 L-Aspartyl-tRNA(Asp) + 18 L-Glutamyl-tRNA(Glu) => 1666 H+ + 1666 Phosphate + 833 ADP + 833 GDP + 22 tRNA(Tyr) + 26 tRNA(Ala) + 12 tRNA(Arg) + 12 tRNA(Asn) + 7 tRNA(Cys) + 9 tRNA(Gln) + 24 tRNA(Gly) + 22 tRNA(His) + 26 tRNA(Ile) + 27 tRNA(Leu) + 24 tRNA(Lys) + 10 tRNA(Met) + 30 tRNA(Phe) + 16 tRNA(Pro) + 32 tRNA(Ser) + 29 tRNA(Thr) + 15 tRNA(Trp) + 37 tRNA(Val) + 18 tRNA(Asp) + 18 tRNA (Glu) + PAS_chr4_0743_peptide  (cytoplasm)

16155. r_PAS_chr4_0744_peptide_translation
   786 H2O + 393 ATP + 393 GTP + 4 L-Tyrosyl-tRNA(Tyr) + 8 L-Alanyl-tRNA(Ala) + 12 L-Arginyl-tRNA(Arg) + 10 L-Asparaginyl-tRNA(Asn) + 5 L-Glutaminyl-tRNA(Gln) + 12 Glycyl-tRNA(Gly) + 4 L-Histidyl-tRNA(His) + 13 L-Isoleucyl-tRNA(Ile) + 16 L-Leucyl-tRNA(Leu) + 17 L-Lysine-tRNA (Lys) + 11 L-Methionyl-tRNA (Met) + 12 L-Phenylalanyl-tRNA(Phe) + 10 L-Prolyl-tRNA(Pro) + 13 L-Seryl-tRNA(Ser) + 13 L-Threonyl-tRNA(Thr) + 3 L-Tryptophanyl-tRNA(Trp) + 15 L-Valyl-tRNA(Val) + 11 L-Aspartyl-tRNA(Asp) + 7 L-Glutamyl-tRNA(Glu) => 786 H+ + 786 Phosphate + 393 ADP + 393 GDP + 4 tRNA(Tyr) + 8 tRNA(Ala) + 12 tRNA(Arg) + 10 tRNA(Asn) + 5 tRNA(Gln) + 12 tRNA(Gly) + 4 tRNA(His) + 13 tRNA(Ile) + 16 tRNA(Leu) + 17 tRNA(Lys) + 11 tRNA(Met) + 12 tRNA(Phe) + 10 tRNA(Pro) + 13 tRNA(Ser) + 13 tRNA(Thr) + 3 tRNA(Trp) + 15 tRNA(Val) + 11 tRNA(Asp) + 7 tRNA (Glu) + PAS_chr4_0744_peptide  (cytoplasm)

16156. r_PAS_chr4_0777_peptide_translation
   3014 H2O + 1507 ATP + 1507 GTP + 43 L-Tyrosyl-tRNA(Tyr) + 46 L-Alanyl-tRNA(Ala) + 28 L-Arginyl-tRNA(Arg) + 33 L-Asparaginyl-tRNA(Asn) + 11 L-Cysteinyl-tRNA(Cys) + 28 L-Glutaminyl-tRNA(Gln) + 43 Glycyl-tRNA(Gly) + 23 L-Histidyl-tRNA(His) + 36 L-Isoleucyl-tRNA(Ile) + 81 L-Leucyl-tRNA(Leu) + 44 L-Lysine-tRNA (Lys) + 19 L-Methionyl-tRNA (Met) + 47 L-Phenylalanyl-tRNA(Phe) + 27 L-Prolyl-tRNA(Pro) + 65 L-Seryl-tRNA(Ser) + 42 L-Threonyl-tRNA(Thr) + 25 L-Tryptophanyl-tRNA(Trp) + 56 L-Valyl-tRNA(Val) + 31 L-Aspartyl-tRNA(Asp) + 25 L-Glutamyl-tRNA(Glu) => 3014 H+ + 3014 Phosphate + 1507 ADP + 1507 GDP + 43 tRNA(Tyr) + 46 tRNA(Ala) + 28 tRNA(Arg) + 33 tRNA(Asn) + 11 tRNA(Cys) + 28 tRNA(Gln) + 43 tRNA(Gly) + 23 tRNA(His) + 36 tRNA(Ile) + 81 tRNA(Leu) + 44 tRNA(Lys) + 19 tRNA(Met) + 47 tRNA(Phe) + 27 tRNA(Pro) + 65 tRNA(Ser) + 42 tRNA(Thr) + 25 tRNA(Trp) + 56 tRNA(Val) + 31 tRNA(Asp) + 25 tRNA (Glu) + PAS_chr4_0777_peptide  (cytoplasm)

16157. r_PAS_chr4_0780_peptide_translation
   1114 H2O + 557 ATP + 557 GTP + 17 L-Tyrosyl-tRNA(Tyr) + 16 L-Alanyl-tRNA(Ala) + 12 L-Arginyl-tRNA(Arg) + 17 L-Asparaginyl-tRNA(Asn) + 6 L-Glutaminyl-tRNA(Gln) + 10 Glycyl-tRNA(Gly) + 7 L-Histidyl-tRNA(His) + 17 L-Isoleucyl-tRNA(Ile) + 30 L-Leucyl-tRNA(Leu) + 21 L-Lysine-tRNA (Lys) + 6 L-Methionyl-tRNA (Met) + 18 L-Phenylalanyl-tRNA(Phe) + 13 L-Prolyl-tRNA(Pro) + 23 L-Seryl-tRNA(Ser) + 14 L-Threonyl-tRNA(Thr) + 7 L-Tryptophanyl-tRNA(Trp) + 20 L-Valyl-tRNA(Val) + 13 L-Aspartyl-tRNA(Asp) + 11 L-Glutamyl-tRNA(Glu) => 1114 H+ + 1114 Phosphate + 557 ADP + 557 GDP + 17 tRNA(Tyr) + 16 tRNA(Ala) + 12 tRNA(Arg) + 17 tRNA(Asn) + 6 tRNA(Gln) + 10 tRNA(Gly) + 7 tRNA(His) + 17 tRNA(Ile) + 30 tRNA(Leu) + 21 tRNA(Lys) + 6 tRNA(Met) + 18 tRNA(Phe) + 13 tRNA(Pro) + 23 tRNA(Ser) + 14 tRNA(Thr) + 7 tRNA(Trp) + 20 tRNA(Val) + 13 tRNA(Asp) + 11 tRNA (Glu) + PAS_chr4_0780_peptide  (cytoplasm)

16158. r_PAS_chr4_0783_peptide_translation
   2490 H2O + 1245 ATP + 1245 GTP + 21 L-Tyrosyl-tRNA(Tyr) + 57 L-Alanyl-tRNA(Ala) + 25 L-Arginyl-tRNA(Arg) + 25 L-Asparaginyl-tRNA(Asn) + 11 L-Cysteinyl-tRNA(Cys) + 19 L-Glutaminyl-tRNA(Gln) + 47 Glycyl-tRNA(Gly) + 12 L-Histidyl-tRNA(His) + 35 L-Isoleucyl-tRNA(Ile) + 55 L-Leucyl-tRNA(Leu) + 38 L-Lysine-tRNA (Lys) + 12 L-Methionyl-tRNA (Met) + 18 L-Phenylalanyl-tRNA(Phe) + 20 L-Prolyl-tRNA(Pro) + 50 L-Seryl-tRNA(Ser) + 43 L-Threonyl-tRNA(Thr) + 13 L-Tryptophanyl-tRNA(Trp) + 40 L-Valyl-tRNA(Val) + 42 L-Aspartyl-tRNA(Asp) + 39 L-Glutamyl-tRNA(Glu) => 2490 H+ + 2490 Phosphate + 1245 ADP + 1245 GDP + 21 tRNA(Tyr) + 57 tRNA(Ala) + 25 tRNA(Arg) + 25 tRNA(Asn) + 11 tRNA(Cys) + 19 tRNA(Gln) + 47 tRNA(Gly) + 12 tRNA(His) + 35 tRNA(Ile) + 55 tRNA(Leu) + 38 tRNA(Lys) + 12 tRNA(Met) + 18 tRNA(Phe) + 20 tRNA(Pro) + 50 tRNA(Ser) + 43 tRNA(Thr) + 13 tRNA(Trp) + 40 tRNA(Val) + 42 tRNA(Asp) + 39 tRNA (Glu) + PAS_chr4_0783_peptide  (cytoplasm)

16159. r_PAS_chr4_0784_peptide_translation
   1310 H2O + 655 ATP + 655 GTP + 17 L-Tyrosyl-tRNA(Tyr) + 30 L-Alanyl-tRNA(Ala) + 8 L-Arginyl-tRNA(Arg) + 11 L-Asparaginyl-tRNA(Asn) + 3 L-Cysteinyl-tRNA(Cys) + 11 L-Glutaminyl-tRNA(Gln) + 38 Glycyl-tRNA(Gly) + 6 L-Histidyl-tRNA(His) + 20 L-Isoleucyl-tRNA(Ile) + 23 L-Leucyl-tRNA(Leu) + 11 L-Lysine-tRNA (Lys) + 6 L-Methionyl-tRNA (Met) + 31 L-Phenylalanyl-tRNA(Phe) + 17 L-Prolyl-tRNA(Pro) + 25 L-Seryl-tRNA(Ser) + 21 L-Threonyl-tRNA(Thr) + 5 L-Tryptophanyl-tRNA(Trp) + 23 L-Valyl-tRNA(Val) + 7 L-Aspartyl-tRNA(Asp) + 14 L-Glutamyl-tRNA(Glu) => 1310 H+ + 1310 Phosphate + 655 ADP + 655 GDP + 17 tRNA(Tyr) + 30 tRNA(Ala) + 8 tRNA(Arg) + 11 tRNA(Asn) + 3 tRNA(Cys) + 11 tRNA(Gln) + 38 tRNA(Gly) + 6 tRNA(His) + 20 tRNA(Ile) + 23 tRNA(Leu) + 11 tRNA(Lys) + 6 tRNA(Met) + 31 tRNA(Phe) + 17 tRNA(Pro) + 25 tRNA(Ser) + 21 tRNA(Thr) + 5 tRNA(Trp) + 23 tRNA(Val) + 7 tRNA(Asp) + 14 tRNA (Glu) + PAS_chr4_0784_peptide  (cytoplasm)

16160. r_PAS_chr4_0785_peptide_translation
   1490 H2O + 745 ATP + 745 GTP + 19 L-Tyrosyl-tRNA(Tyr) + 30 L-Alanyl-tRNA(Ala) + 21 L-Arginyl-tRNA(Arg) + 16 L-Asparaginyl-tRNA(Asn) + 7 L-Cysteinyl-tRNA(Cys) + 12 L-Glutaminyl-tRNA(Gln) + 35 Glycyl-tRNA(Gly) + 11 L-Histidyl-tRNA(His) + 25 L-Isoleucyl-tRNA(Ile) + 20 L-Leucyl-tRNA(Leu) + 21 L-Lysine-tRNA (Lys) + 11 L-Methionyl-tRNA (Met) + 10 L-Phenylalanyl-tRNA(Phe) + 19 L-Prolyl-tRNA(Pro) + 27 L-Seryl-tRNA(Ser) + 14 L-Threonyl-tRNA(Thr) + 8 L-Tryptophanyl-tRNA(Trp) + 19 L-Valyl-tRNA(Val) + 23 L-Aspartyl-tRNA(Asp) + 24 L-Glutamyl-tRNA(Glu) => 1490 H+ + 1490 Phosphate + 745 ADP + 745 GDP + 19 tRNA(Tyr) + 30 tRNA(Ala) + 21 tRNA(Arg) + 16 tRNA(Asn) + 7 tRNA(Cys) + 12 tRNA(Gln) + 35 tRNA(Gly) + 11 tRNA(His) + 25 tRNA(Ile) + 20 tRNA(Leu) + 21 tRNA(Lys) + 11 tRNA(Met) + 10 tRNA(Phe) + 19 tRNA(Pro) + 27 tRNA(Ser) + 14 tRNA(Thr) + 8 tRNA(Trp) + 19 tRNA(Val) + 23 tRNA(Asp) + 24 tRNA (Glu) + PAS_chr4_0785_peptide  (cytoplasm)

16161. r_PAS_chr4_0786_peptide_translation
   622 H2O + 311 ATP + 311 GTP + L-Tyrosyl-tRNA(Tyr) + 13 L-Alanyl-tRNA(Ala) + 5 L-Arginyl-tRNA(Arg) + 8 L-Asparaginyl-tRNA(Asn) + 2 L-Cysteinyl-tRNA(Cys) + 3 L-Glutaminyl-tRNA(Gln) + 25 Glycyl-tRNA(Gly) + 7 L-Histidyl-tRNA(His) + 8 L-Isoleucyl-tRNA(Ile) + 7 L-Leucyl-tRNA(Leu) + 8 L-Lysine-tRNA (Lys) + 2 L-Methionyl-tRNA (Met) + 5 L-Phenylalanyl-tRNA(Phe) + 6 L-Prolyl-tRNA(Pro) + 9 L-Seryl-tRNA(Ser) + 15 L-Threonyl-tRNA(Thr) + 14 L-Valyl-tRNA(Val) + 11 L-Aspartyl-tRNA(Asp) + 6 L-Glutamyl-tRNA(Glu) => 622 H+ + 622 Phosphate + 311 ADP + 311 GDP + tRNA(Tyr) + 13 tRNA(Ala) + 5 tRNA(Arg) + 8 tRNA(Asn) + 2 tRNA(Cys) + 3 tRNA(Gln) + 25 tRNA(Gly) + 7 tRNA(His) + 8 tRNA(Ile) + 7 tRNA(Leu) + 8 tRNA(Lys) + 2 tRNA(Met) + 5 tRNA(Phe) + 6 tRNA(Pro) + 9 tRNA(Ser) + 15 tRNA(Thr) + 14 tRNA(Val) + 11 tRNA(Asp) + 6 tRNA (Glu) + PAS_chr4_0786_peptide  (cytoplasm)

16162. r_PAS_chr4_0788_peptide_translation
   1026 H2O + 513 ATP + 513 GTP + 10 L-Tyrosyl-tRNA(Tyr) + 13 L-Alanyl-tRNA(Ala) + 7 L-Arginyl-tRNA(Arg) + 25 L-Asparaginyl-tRNA(Asn) + 4 L-Cysteinyl-tRNA(Cys) + 16 L-Glutaminyl-tRNA(Gln) + 13 Glycyl-tRNA(Gly) + 6 L-Histidyl-tRNA(His) + 13 L-Isoleucyl-tRNA(Ile) + 25 L-Leucyl-tRNA(Leu) + 13 L-Lysine-tRNA (Lys) + 3 L-Methionyl-tRNA (Met) + 17 L-Phenylalanyl-tRNA(Phe) + 7 L-Prolyl-tRNA(Pro) + 19 L-Seryl-tRNA(Ser) + 16 L-Threonyl-tRNA(Thr) + 6 L-Tryptophanyl-tRNA(Trp) + 15 L-Valyl-tRNA(Val) + 14 L-Aspartyl-tRNA(Asp) + 14 L-Glutamyl-tRNA(Glu) => 1026 H+ + 1026 Phosphate + 513 ADP + 513 GDP + 10 tRNA(Tyr) + 13 tRNA(Ala) + 7 tRNA(Arg) + 25 tRNA(Asn) + 4 tRNA(Cys) + 16 tRNA(Gln) + 13 tRNA(Gly) + 6 tRNA(His) + 13 tRNA(Ile) + 25 tRNA(Leu) + 13 tRNA(Lys) + 3 tRNA(Met) + 17 tRNA(Phe) + 7 tRNA(Pro) + 19 tRNA(Ser) + 16 tRNA(Thr) + 6 tRNA(Trp) + 15 tRNA(Val) + 14 tRNA(Asp) + 14 tRNA (Glu) + PAS_chr4_0788_peptide  (cytoplasm)

16163. r_PAS_chr4_0790_peptide_translation
   4342 H2O + 2171 ATP + 2171 GTP + 49 L-Tyrosyl-tRNA(Tyr) + 38 L-Alanyl-tRNA(Ala) + 48 L-Arginyl-tRNA(Arg) + 61 L-Asparaginyl-tRNA(Asn) + 12 L-Cysteinyl-tRNA(Cys) + 35 L-Glutaminyl-tRNA(Gln) + 67 Glycyl-tRNA(Gly) + 28 L-Histidyl-tRNA(His) + 70 L-Isoleucyl-tRNA(Ile) + 92 L-Leucyl-tRNA(Leu) + 85 L-Lysine-tRNA (Lys) + 17 L-Methionyl-tRNA (Met) + 59 L-Phenylalanyl-tRNA(Phe) + 51 L-Prolyl-tRNA(Pro) + 72 L-Seryl-tRNA(Ser) + 61 L-Threonyl-tRNA(Thr) + 21 L-Tryptophanyl-tRNA(Trp) + 68 L-Valyl-tRNA(Val) + 84 L-Aspartyl-tRNA(Asp) + 67 L-Glutamyl-tRNA(Glu) => 4342 H+ + 4342 Phosphate + 2171 ADP + 2171 GDP + 49 tRNA(Tyr) + 38 tRNA(Ala) + 48 tRNA(Arg) + 61 tRNA(Asn) + 12 tRNA(Cys) + 35 tRNA(Gln) + 67 tRNA(Gly) + 28 tRNA(His) + 70 tRNA(Ile) + 92 tRNA(Leu) + 85 tRNA(Lys) + 17 tRNA(Met) + 59 tRNA(Phe) + 51 tRNA(Pro) + 72 tRNA(Ser) + 61 tRNA(Thr) + 21 tRNA(Trp) + 68 tRNA(Val) + 84 tRNA(Asp) + 67 tRNA (Glu) + PAS_chr4_0790_peptide  (cytoplasm)

16164. r_PAS_chr4_0795_peptide_translation
   2774 H2O + 1387 ATP + 1387 GTP + 19 L-Tyrosyl-tRNA(Tyr) + 58 L-Alanyl-tRNA(Ala) + 25 L-Arginyl-tRNA(Arg) + 41 L-Asparaginyl-tRNA(Asn) + 6 L-Cysteinyl-tRNA(Cys) + 16 L-Glutaminyl-tRNA(Gln) + 64 Glycyl-tRNA(Gly) + 9 L-Histidyl-tRNA(His) + 49 L-Isoleucyl-tRNA(Ile) + 55 L-Leucyl-tRNA(Leu) + 51 L-Lysine-tRNA (Lys) + 15 L-Methionyl-tRNA (Met) + 20 L-Phenylalanyl-tRNA(Phe) + 28 L-Prolyl-tRNA(Pro) + 52 L-Seryl-tRNA(Ser) + 39 L-Threonyl-tRNA(Thr) + 10 L-Tryptophanyl-tRNA(Trp) + 50 L-Valyl-tRNA(Val) + 36 L-Aspartyl-tRNA(Asp) + 50 L-Glutamyl-tRNA(Glu) => 2774 H+ + 2774 Phosphate + 1387 ADP + 1387 GDP + 19 tRNA(Tyr) + 58 tRNA(Ala) + 25 tRNA(Arg) + 41 tRNA(Asn) + 6 tRNA(Cys) + 16 tRNA(Gln) + 64 tRNA(Gly) + 9 tRNA(His) + 49 tRNA(Ile) + 55 tRNA(Leu) + 51 tRNA(Lys) + 15 tRNA(Met) + 20 tRNA(Phe) + 28 tRNA(Pro) + 52 tRNA(Ser) + 39 tRNA(Thr) + 10 tRNA(Trp) + 50 tRNA(Val) + 36 tRNA(Asp) + 50 tRNA (Glu) + PAS_chr4_0795_peptide  (cytoplasm)

16165. r_PAS_chr4_0806_peptide_translation
   2738 H2O + 1369 ATP + 1369 GTP + 29 L-Tyrosyl-tRNA(Tyr) + 34 L-Alanyl-tRNA(Ala) + 25 L-Arginyl-tRNA(Arg) + 39 L-Asparaginyl-tRNA(Asn) + 6 L-Cysteinyl-tRNA(Cys) + 24 L-Glutaminyl-tRNA(Gln) + 39 Glycyl-tRNA(Gly) + 19 L-Histidyl-tRNA(His) + 36 L-Isoleucyl-tRNA(Ile) + 62 L-Leucyl-tRNA(Leu) + 40 L-Lysine-tRNA (Lys) + 11 L-Methionyl-tRNA (Met) + 41 L-Phenylalanyl-tRNA(Phe) + 31 L-Prolyl-tRNA(Pro) + 55 L-Seryl-tRNA(Ser) + 49 L-Threonyl-tRNA(Thr) + 7 L-Tryptophanyl-tRNA(Trp) + 42 L-Valyl-tRNA(Val) + 42 L-Aspartyl-tRNA(Asp) + 53 L-Glutamyl-tRNA(Glu) => 2738 H+ + 2738 Phosphate + 1369 ADP + 1369 GDP + 29 tRNA(Tyr) + 34 tRNA(Ala) + 25 tRNA(Arg) + 39 tRNA(Asn) + 6 tRNA(Cys) + 24 tRNA(Gln) + 39 tRNA(Gly) + 19 tRNA(His) + 36 tRNA(Ile) + 62 tRNA(Leu) + 40 tRNA(Lys) + 11 tRNA(Met) + 41 tRNA(Phe) + 31 tRNA(Pro) + 55 tRNA(Ser) + 49 tRNA(Thr) + 7 tRNA(Trp) + 42 tRNA(Val) + 42 tRNA(Asp) + 53 tRNA (Glu) + PAS_chr4_0806_peptide  (cytoplasm)

16166. r_PAS_chr4_0815_peptide_translation
   1374 H2O + 687 ATP + 687 GTP + 8 L-Tyrosyl-tRNA(Tyr) + 36 L-Alanyl-tRNA(Ala) + 6 L-Arginyl-tRNA(Arg) + 18 L-Asparaginyl-tRNA(Asn) + 2 L-Cysteinyl-tRNA(Cys) + 7 L-Glutaminyl-tRNA(Gln) + 27 Glycyl-tRNA(Gly) + 4 L-Histidyl-tRNA(His) + 23 L-Isoleucyl-tRNA(Ile) + 33 L-Leucyl-tRNA(Leu) + 28 L-Lysine-tRNA (Lys) + 5 L-Methionyl-tRNA (Met) + 15 L-Phenylalanyl-tRNA(Phe) + 15 L-Prolyl-tRNA(Pro) + 23 L-Seryl-tRNA(Ser) + 19 L-Threonyl-tRNA(Thr) + L-Tryptophanyl-tRNA(Trp) + 32 L-Valyl-tRNA(Val) + 22 L-Aspartyl-tRNA(Asp) + 19 L-Glutamyl-tRNA(Glu) => 1374 H+ + 1374 Phosphate + 687 ADP + 687 GDP + 8 tRNA(Tyr) + 36 tRNA(Ala) + 6 tRNA(Arg) + 18 tRNA(Asn) + 2 tRNA(Cys) + 7 tRNA(Gln) + 27 tRNA(Gly) + 4 tRNA(His) + 23 tRNA(Ile) + 33 tRNA(Leu) + 28 tRNA(Lys) + 5 tRNA(Met) + 15 tRNA(Phe) + 15 tRNA(Pro) + 23 tRNA(Ser) + 19 tRNA(Thr) + tRNA(Trp) + 32 tRNA(Val) + 22 tRNA(Asp) + 19 tRNA (Glu) + PAS_chr4_0815_peptide  (cytoplasm)

16167. r_PAS_chr4_0816_peptide_translation
   3130 H2O + 1565 ATP + 1565 GTP + 42 L-Tyrosyl-tRNA(Tyr) + 47 L-Alanyl-tRNA(Ala) + 54 L-Arginyl-tRNA(Arg) + 36 L-Asparaginyl-tRNA(Asn) + 10 L-Cysteinyl-tRNA(Cys) + 26 L-Glutaminyl-tRNA(Gln) + 60 Glycyl-tRNA(Gly) + 22 L-Histidyl-tRNA(His) + 38 L-Isoleucyl-tRNA(Ile) + 67 L-Leucyl-tRNA(Leu) + 37 L-Lysine-tRNA (Lys) + 16 L-Methionyl-tRNA (Met) + 31 L-Phenylalanyl-tRNA(Phe) + 34 L-Prolyl-tRNA(Pro) + 44 L-Seryl-tRNA(Ser) + 48 L-Threonyl-tRNA(Thr) + 13 L-Tryptophanyl-tRNA(Trp) + 49 L-Valyl-tRNA(Val) + 48 L-Aspartyl-tRNA(Asp) + 60 L-Glutamyl-tRNA(Glu) => 3130 H+ + 3130 Phosphate + 1565 ADP + 1565 GDP + 42 tRNA(Tyr) + 47 tRNA(Ala) + 54 tRNA(Arg) + 36 tRNA(Asn) + 10 tRNA(Cys) + 26 tRNA(Gln) + 60 tRNA(Gly) + 22 tRNA(His) + 38 tRNA(Ile) + 67 tRNA(Leu) + 37 tRNA(Lys) + 16 tRNA(Met) + 31 tRNA(Phe) + 34 tRNA(Pro) + 44 tRNA(Ser) + 48 tRNA(Thr) + 13 tRNA(Trp) + 49 tRNA(Val) + 48 tRNA(Asp) + 60 tRNA (Glu) + PAS_chr4_0816_peptide  (cytoplasm)

16168. r_PAS_chr4_0818_peptide_translation
   1126 H2O + 563 ATP + 563 GTP + 9 L-Tyrosyl-tRNA(Tyr) + 10 L-Alanyl-tRNA(Ala) + 17 L-Arginyl-tRNA(Arg) + 14 L-Asparaginyl-tRNA(Asn) + 9 L-Cysteinyl-tRNA(Cys) + 10 L-Glutaminyl-tRNA(Gln) + 18 Glycyl-tRNA(Gly) + 5 L-Histidyl-tRNA(His) + 21 L-Isoleucyl-tRNA(Ile) + 26 L-Leucyl-tRNA(Leu) + 21 L-Lysine-tRNA (Lys) + 10 L-Methionyl-tRNA (Met) + 12 L-Phenylalanyl-tRNA(Phe) + 9 L-Prolyl-tRNA(Pro) + 16 L-Seryl-tRNA(Ser) + 19 L-Threonyl-tRNA(Thr) + 5 L-Tryptophanyl-tRNA(Trp) + 14 L-Valyl-tRNA(Val) + 13 L-Aspartyl-tRNA(Asp) + 23 L-Glutamyl-tRNA(Glu) => 1126 H+ + 1126 Phosphate + 563 ADP + 563 GDP + 9 tRNA(Tyr) + 10 tRNA(Ala) + 17 tRNA(Arg) + 14 tRNA(Asn) + 9 tRNA(Cys) + 10 tRNA(Gln) + 18 tRNA(Gly) + 5 tRNA(His) + 21 tRNA(Ile) + 26 tRNA(Leu) + 21 tRNA(Lys) + 10 tRNA(Met) + 12 tRNA(Phe) + 9 tRNA(Pro) + 16 tRNA(Ser) + 19 tRNA(Thr) + 5 tRNA(Trp) + 14 tRNA(Val) + 13 tRNA(Asp) + 23 tRNA (Glu) + PAS_chr4_0818_peptide  (cytoplasm)